A KEGG organism pathway
Organism: Limimaricola variabilis (Prokaryotes > Bacteria > Alphaproteobacteria > Limimaricola)
The steps and any description are KEGG's general ones. This genome's genes are matched to them by orthology.

## Reaction sequence 1
Step 1: D-Fructose 6-phosphate => D-Glucosamine 6-phosphate. L-Glutamine + D-Fructose 6-phosphate <=> L-Glutamate + D-Glucosamine 6-phosphate (R00768, EC 2.6.1.16). Catalysed by glutamine---fructose-6-phosphate transaminase (isomerizing): glmS (T8T21_06415), glmS (T8T21_15835).
Step 2: D-Glucosamine 6-phosphate => alpha-D-Glucosamine 1-phosphate. alpha-D-Glucosamine 1-phosphate <=> D-Glucosamine 6-phosphate (R02060, EC 5.4.2.10). Catalysed by phosphoglucosamine mutase: glmM (T8T21_07470).
Step 3: alpha-D-Glucosamine 1-phosphate => N-Acetyl-alpha-D-glucosamine 1-phosphate. Acetyl-CoA + alpha-D-Glucosamine 1-phosphate <=> CoA + N-Acetyl-alpha-D-glucosamine 1-phosphate (R05332, EC 2.3.1.157). Catalysed by bifunctional UDP-N-acetylglucosamine pyrophosphorylase / glucosamine-1-phosphate N-acetyltransferase: glmU (T8T21_06410), glmU (T8T21_15830).
Step 4: N-Acetyl-alpha-D-glucosamine 1-phosphate => UDP-N-acetyl-alpha-D-glucosamine. UTP + N-Acetyl-alpha-D-glucosamine 1-phosphate <=> Diphosphate + UDP-N-acetyl-alpha-D-glucosamine (R00416, EC 2.7.7.23). Catalysed by bifunctional UDP-N-acetylglucosamine pyrophosphorylase / glucosamine-1-phosphate N-acetyltransferase: glmU.
Step 5: UDP-N-acetyl-alpha-D-glucosamine => UDP-N-acetyl-3-(1-carboxyvinyl)-D-glucosamine. Phosphoenolpyruvate + UDP-N-acetyl-alpha-D-glucosamine <=> UDP-N-acetyl-3-(1-carboxyvinyl)-D-glucosamine + Orthophosphate (R00660, EC 2.5.1.7). Catalysed by UDP-N-acetylglucosamine 1-carboxyvinyltransferase: murA (T8T21_14590).
Step 6: UDP-N-acetyl-3-(1-carboxyvinyl)-D-glucosamine => UDP-N-acetylmuramate. UDP-N-acetylmuramate + NAD+ <=> UDP-N-acetyl-3-(1-carboxyvinyl)-D-glucosamine + NADH + H+ (R03191, EC 1.3.1.98). Catalysed by UDP-N-acetylmuramate dehydrogenase: murB (T8T21_06665). Alternatively: UDP-N-acetylmuramate + NADP+ <=> UDP-N-acetyl-3-(1-carboxyvinyl)-D-glucosamine + NADPH + H+ (R03192, EC 1.3.1.98). Catalysed by UDP-N-acetylmuramate dehydrogenase: murB.

## Reaction sequence 2
Step 1: UDP-N-acetyl-alpha-D-glucosamine => UDP-N-acetyl-2-amino-2-deoxy-D-glucuronate. UDP-N-acetyl-alpha-D-glucosamine + 2 NAD+ + H2O <=> UDP-N-acetyl-2-amino-2-deoxy-D-glucuronate + 2 NADH + 2 H+ (R00421, EC 1.1.1.136). Catalysed by UDP-N-acetyl-D-glucosamine dehydrogenase: T8T21_17095, T8T21_20735.
Step 2: UDP-N-acetyl-2-amino-2-deoxy-D-glucuronate => UDP-2-acetamido-2-deoxy-alpha-D-ribo-hex-3-uluronate. UDP-N-acetyl-2-amino-2-deoxy-D-glucuronate + NAD+ <=> UDP-2-acetamido-2-deoxy-alpha-D-ribo-hex-3-uluronate + NADH + H+ (R10140, EC 1.1.1.335). Catalysed by UDP-N-acetyl-2-amino-2-deoxyglucuronate dehydrogenase: T8T21_17100.
Step 3: UDP-2-acetamido-2-deoxy-alpha-D-ribo-hex-3-uluronate => UDP-2-acetamido-3-amino-2,3-dideoxy-alpha-D-glucuronate. UDP-2-acetamido-2-deoxy-alpha-D-ribo-hex-3-uluronate + L-Glutamate <=> UDP-2-acetamido-3-amino-2,3-dideoxy-alpha-D-glucuronate + 2-Oxoglutarate (R10141, EC 2.6.1.98). Catalysed by UDP-2-acetamido-2-deoxy-ribo-hexuluronate aminotransferase: T8T21_17110, T8T21_20750.
Step 4: UDP-2-acetamido-3-amino-2,3-dideoxy-alpha-D-glucuronate => UDP-2,3-diacetamido-2,3-dideoxy-alpha-D-glucuronate. Acetyl-CoA + UDP-2-acetamido-3-amino-2,3-dideoxy-alpha-D-glucuronate <=> CoA + UDP-2,3-diacetamido-2,3-dideoxy-alpha-D-glucuronate (R10100, EC 2.3.1.201). Catalysed by UDP-2-acetamido-3-amino-2,3-dideoxy-glucuronate N-acetyltransferase: T8T21_17105.
Step 5: UDP-2,3-diacetamido-2,3-dideoxy-alpha-D-glucuronate <=> UDP-2,3-diacetamido-2,3-dideoxy-alpha-D-mannuronate (R09600, EC 5.1.3.23). Catalysed by UDP-GlcNAc3NAcA epimerase: wecB (T8T21_17175), T8T21_20775.

## Reaction sequence 3
Step 1: D-Glucose 1-phosphate => dTDP-glucose. dTTP + D-Glucose 1-phosphate <=> Diphosphate + dTDP-glucose (R02328, EC 2.7.7.24). Catalysed by glucose-1-phosphate thymidylyltransferase: rfbA (T8T21_15860).
Step 2: dTDP-glucose => dTDP-4-oxo-6-deoxy-D-glucose. dTDP-glucose <=> dTDP-4-oxo-6-deoxy-D-glucose + H2O (R06513, EC 4.2.1.46). Catalysed by dTDP-glucose 4,6-dehydratase: rfbB (T8T21_15845).
Step 3: dTDP-4-oxo-6-deoxy-D-glucose <=> dTDP-4-dehydro-beta-L-rhamnose (R06514, EC 5.1.3.13). Catalysed by dTDP-4-dehydrorhamnose 3,5-epimerase: rfbC (T8T21_15855).
Step 4: dTDP-4-dehydro-beta-L-rhamnose => dTDP-L-rhamnose. dTDP-L-rhamnose + NADP+ <=> dTDP-4-dehydro-beta-L-rhamnose + NADPH + H+ (R02777, EC 1.1.1.133). Catalysed by dTDP-4-dehydrorhamnose reductase: rfbD (T8T21_15850).

## Reaction sequence 4
Step 1: alpha-D-Glucose => alpha-D-Glucose 6-phosphate. ATP + alpha-D-Glucose <=> ADP + alpha-D-Glucose 6-phosphate (R01786, EC 2.7.1.2). Catalysed by glucokinase: T8T21_05050.
Step 2: alpha-D-Glucose 6-phosphate => D-Glucose 1-phosphate. D-Glucose 1-phosphate <=> alpha-D-Glucose 6-phosphate (R00959, EC 5.4.2.2). Catalysed by phosphoglucomutase: T8T21_06035.
Step 3: D-Glucose 1-phosphate => UDP-glucose. UTP + D-Glucose 1-phosphate <=> Diphosphate + UDP-glucose (R00289, EC 2.7.7.9). Catalysed by UTP--glucose-1-phosphate uridylyltransferase: galU (T8T21_10835).

## Reaction sequence 5
Step 1: D-Fructose 6-phosphate <=> D-Mannose 6-phosphate. D-Mannose 6-phosphate <=> D-Fructose 6-phosphate (R00772, EC 5.3.1.8). Catalysed by mannose-1-phosphate guanylyltransferase / mannose-6-phosphate isomerase: T8T21_15825, T8T21_18515.
Step 2: D-Mannose 6-phosphate <=> D-Mannose 1-phosphate (R01818, EC 5.4.2.8). Catalysed by phosphomannomutase: T8T21_19370.
Step 3: D-Mannose 1-phosphate => GDP-mannose. GTP + D-Mannose 1-phosphate <=> Diphosphate + GDP-mannose (R00885, EC 2.7.7.13). Catalysed by mannose-1-phosphate guanylyltransferase / mannose-6-phosphate isomerase: T8T21_15825, T8T21_18515.

## Reaction sequence 6
Step 1: GDP-mannose => GDP-4-dehydro-6-deoxy-D-mannose. GDP-mannose <=> GDP-4-dehydro-6-deoxy-D-mannose + H2O (R00888, EC 4.2.1.47). Catalysed by GDPmannose 4,6-dehydratase: gmd (T8T21_15815).
Step 2: GDP-4-dehydro-6-deoxy-D-mannose => GDP-L-fucose. GDP-L-fucose + NADP+ <=> GDP-4-dehydro-6-deoxy-D-mannose + NADPH + H+ (R05692, EC 1.1.1.271). Catalysed by GDP-L-fucose synthase: T8T21_15820.

## Reaction sequence 7
Step 1: UDP-glucose => UDP-glucuronate. UDP-glucose + H2O + 2 NAD+ <=> UDP-glucuronate + 2 NADH + 2 H+ (R00286, EC 1.1.1.22). Catalysed by UDPglucose 6-dehydrogenase: T8T21_20810.
Step 2: UDP-glucuronate <=> UDP-D-galacturonate (R01385, EC 5.1.3.6). Catalysed by UDP-glucuronate 4-epimerase: T8T21_19345.

## Reaction sequence 8 (genes listed for only part of it)
Step 1: D-Ribulose 5-phosphate => D-Arabinose 5-phosphate. D-Arabinose 5-phosphate <=> D-Ribulose 5-phosphate (R01530, EC 5.3.1.13). Catalysed by arabinose-5-phosphate isomerase: T8T21_10785.
Step 2: D-Arabinose 5-phosphate => 3-Deoxy-D-manno-octulosonate 8-phosphate. 3-Deoxy-D-manno-octulosonate 8-phosphate + Orthophosphate <=> Phosphoenolpyruvate + D-Arabinose 5-phosphate + H2O (R03254, EC 2.5.1.55). Catalysed by 2-dehydro-3-deoxyphosphooctonate aldolase (KDO 8-P synthase): kdsA (T8T21_15205).
Step 3: 3-Deoxy-D-manno-octulosonate 8-phosphate => 3-Deoxy-D-manno-octulosonate. Reaction R03350. No gene is listed for this step.
Step 4: 3-Deoxy-D-manno-octulosonate => CMP-3-deoxy-D-manno-octulosonate. CTP + 3-Deoxy-D-manno-octulosonate <=> Diphosphate + CMP-3-deoxy-D-manno-octulosonate (R03351, EC 2.7.7.38). Catalysed by 3-deoxy-manno-octulosonate cytidylyltransferase (CMP-KDO synthetase): T8T21_10845.

## Reaction sequence 9 (genes listed for only part of it)
Step 1: 1,6-Anhydro-N-acetyl-beta-muramate => N-Acetylmuramic acid 6-phosphate. ATP + 1,6-Anhydro-N-acetyl-beta-muramate + H2O <=> ADP + N-Acetylmuramic acid 6-phosphate (R12755, EC 2.7.1.170). Catalysed by anhydro-N-acetylmuramic acid kinase: T8T21_04675.
Step 2: N-Acetylmuramic acid 6-phosphate => N-Acetylmuramate. Reaction R11785. No gene is listed for this step.
Step 3: N-Acetylmuramate => N-Acetylmuramic acid alpha-1-phosphate. N-Acetylmuramate + ATP <=> N-Acetylmuramic acid alpha-1-phosphate + ADP (R11024, EC 2.7.1.221). Catalysed by N-acetylmuramate 1-kinase: T8T21_11415.
Step 4: N-Acetylmuramic acid alpha-1-phosphate => UDP-N-acetylmuramate. N-Acetylmuramic acid alpha-1-phosphate + UTP <=> UDP-N-acetylmuramate + Diphosphate (R11025, EC 2.7.7.99). Catalysed by N-acetyl-alpha-D-muramate 1-phosphate uridylyltransferase: T8T21_11410.

## Further reactions
UDP-glucuronate => UDP-D-xylose. UDP-glucuronate <=> UDP-D-xylose + CO2 (R01384, EC 4.1.1.35). Catalysed by UDP-glucuronate decarboxylase: T8T21_04450.
UDP-glucose <=> UDP-alpha-D-galactose (R00291, EC 5.1.3.2). Catalysed by UDP-glucose 4-epimerase: galE (T8T21_14270).
D-Glucose 1-phosphate => ADP-glucose. ATP + D-Glucose 1-phosphate <=> Diphosphate + ADP-glucose (R00948, EC 2.7.7.27). Catalysed by glucose-1-phosphate adenylyltransferase: glgC (T8T21_06020).
alpha-D-Glucose 6-phosphate <=> D-Fructose 6-phosphate (R13199, EC 5.3.1.9). Catalysed by glucose-6-phosphate isomerase: pgi (T8T21_05085).
UDP-glucose => UDP-6-sulfoquinovose. UDP-glucose + Sulfite <=> UDP-6-sulfoquinovose + H2O (R05775, EC 3.13.1.1). Catalysed by UDP-sulfoquinovose synthase: T8T21_14345.
N-Acetyl-D-glucosamine => N-Acetyl-alpha-D-glucosamine 1-phosphate. N-Acetyl-D-glucosamine + ATP <=> N-Acetyl-alpha-D-glucosamine 1-phosphate + ADP (R08968, EC 2.7.1.162, 2.7.1.-). Catalysed by N-acetylmuramate 1-kinase: T8T21_11415.
D-Fructose => D-Fructose 6-phosphate. ATP + D-Fructose <=> ADP + D-Fructose 6-phosphate (R00760, EC 2.7.1.4). Catalysed by fructokinase: T8T21_08180.

This pathway is Biosynthesis of nucleotide sugars - Limimaricola variabilis.
KEGG pathway lvr01250
Class: Pathway map

## Modules complete in this genome
UDP-Glc biosynthesis, Glc => UDP-Glc (M00549)
dTDP-L-Rha biosynthesis, Glc-1P => dTDP-L-Rha (M00793)
UDP-GlcNAc biosynthesis, prokaryotes, Fru-6P => UDP-GlcNAc (M00909)
UDP-MurNAc biosynthesis, Fru-6P => UDP-MurNAc (M00995)
GDP-L-Fuc biosynthesis, GDP-Man => GDP-L-Fuc (M01016)
UDP-GlcA/GalA biosynthesis, UDP-Glc => UDP-GlcA => UDP-GalA (M00999)
UDP-ManNAc3NAcA biosynthesis, UDP-GlcNAc => UDP-ManNAc3NAcA (M01035)
GDP-Man biosynthesis, Fru-6P => GDP-Man (M01000)
